De Novo Triacylglycerol Biosynthesis TG(20:1(11Z)/14:1(9Z)/20:3(8Z,11Z,14Z)) (SMP0140931, PW142599)

Organism: Mus musculus
Category: Metabolite Pathway / Metabolic
Propagated by homology from PW035323

Reactions among these elements
1. Dihydroxyacetone phosphate + NADH => Glycerol 3-phosphate + NAD; enzyme: Glycerol-3-phosphate dehydrogenase [NAD(+)], cytoplasmic (Gpd1)
2. Gondoyl-CoA + Glycerol 3-phosphate => Coenzyme A + LysoPA(20:1(11Z)/0:0); enzyme: Glycerol-3-phosphate acyltransferase (Gpam)
3. LysoPA(20:1(11Z)/0:0) + Myristoleoyl-CoA => Coenzyme A + PA(20:1(11Z)/14:1(9Z)); enzyme: 1-Acyl-sn-glycerol-3-phosphate acyltransferase
4. PA(20:1(11Z)/14:1(9Z)) + Water => DG(20:1(11Z)/14:1(9Z)/0:0) + Phosphate; enzyme: Phosphatidate phosphatase
5. DG(20:1(11Z)/14:1(9Z)/0:0) + Dihomo-γ-Linolenoyl-CoA => TG(20:1(11Z)/14:1(9Z)/20:3(8Z,11Z,14Z)) + Coenzyme A; enzyme: Diacylglycerol O-acyltransferase

Proteins
Glycerol-3-phosphate dehydrogenase [NAD(+)], cytoplasmic (Gpd1, P13707); Glycerol-3-phosphate dehydrogenase [NAD(+)], cytoplasmic (Gpd1, Q5DTS5); Glycerol-3-phosphate acyltransferase; 1-acyl-sn-glycerol-3-phosphate acyltransferase

Genes in the diagram
Gpam, Agpat1, Lpin1, Dgat1

Metabolites
Coenzyme A; DG(20:1(11Z)/14:1(9Z)/0:0); Dihomo-γ-Linolenoyl-CoA; Dihydroxyacetone phosphate; Glycerol 3-phosphate; Gondoyl-CoA; Hydrogen Ion; LysoPA(20:1(11Z)/0:0); Myristoleoyl-CoA; NAD; NADH; PA(20:1(11Z)/14:1(9Z)); Phosphate; TG(20:1(11Z)/14:1(9Z)/20:3(8Z,11Z,14Z)); Water

Description
A triglyceride (TG, triacylglycerol, TAG, or triacylglyceride) is an ester derived from glycerol and three fatty acids. Triglycerides are the main constituents of body fat in humans and other animals, as well as vegetable fat. They are also present in the blood to enable the bidirectional transference of adipose fat and blood glucose from the liver, and are a major component of human skin oils. (Wikipedia) De novo biosynthesis of triglycerides is also known as the phosphatidic acid pathway, and it is mainly associated with the liver and adipose tissue. All membrane-localized enzymes are coloured dark green in the image. First, dihydroxyacetone phosphate (or glycerone phosphate) from glycolysis is used by the cytosolic enzyme glycerol-3-phosphate dehydrogenase [NAD(+)] to synthesize sn-glycerol 3-phosphate. Second, the mitochondrial outer membrane enzyme glycerol-3-phosphate acyltransferase esterifies an acyl-group to the sn-1 position of sn-glycerol 3-phosphate to form 1-acyl-sn-glycerol 3-phosphate (lysophosphatidic acid or LPA). The next three steps are localized to the endoplasmic reticulum membrane. The enzyme 1-acyl-sn-glycerol-3-phosphate acyltransferase converts LPA into phosphatidic acid (1,2-diacyl-sn-glycerol 3-phosphate) by esterifying an acyl-group to the sn-2 position of the glycerol backbone. Next, magnesium-dependent phosphatidate phosphatase catalyzes the conversion of phosphatidic acid into diacylglycerol. Last, the enzyme diacylglycerol O-acyltransferase synthesizes triacylglycerol from diacylglycerol and a fatty acyl-CoA.

References
PMID 3027100, PMID 3755721, PMID 3015943, PMID 1721057, PMID 16682971, PMID 16141072, PMID 9299423, PMID 14656967, PMID 15367102, PMID 11792863, PMID 11138012, PMID 9789033